Methionine Metabolism in an organism or community that the file does not name
Subsystem of NT5049 (franciscozorrilla/melanie_screen_GEMs), a genome-scale metabolic model of an organism or community that the file does not name. It holds 19 reactions and 13 genes.
The model file names no subsystems; reactions are grouped by the subsystem or pathway that their identifiers have in BiGG, VMH, KEGG or MetaCyc, so a group may be only a fragment of its pathway.

1. Homoserine O trans acetylase, EC 2.3.1.31
   Acetyl-CoA + L-Homoserine <-> CoA + O Acetyl L homoserine  (cytosol)
   Genes: NZ_LR699004_1_2150 or NZ_LR699004_1_3044

2. O acetylhomoserine  thiol  lyase, EC 2.5.1.49
   Hydrogen sulfide + O Acetyl L homoserine -> Acetate + H+ + L-Homocysteine  (cytosol)
   Genes: NZ_LR699004_1_3044 or NZ_LR699004_1_743

3. Methionine synthase, EC 2.1.1.13
   5-Methyltetrahydrofolate + L-Homocysteine -> H+ + L-Methionine + 5,6,7,8-Tetrahydrofolate  (cytosol)
   Genes: NZ_LR699004_1_2851 or NZ_LR699004_1_3212

4. Methionine adenosyltransferase, EC 2.5.1.6
   ATP + H2O + L-Methionine -> S-Adenosyl-L-methionine + Phosphate + Diphosphate  (cytosol)
   Genes: NZ_LR699004_1_1164

5. Cytosine 5 methyltransferase, EC 2.1.1.37
   S-Adenosyl-L-methionine + Cytosine <-> S-Adenosyl-L-homocysteine + H+ + 5-Methylcytosine  (cytosol)

6. S-adenosylhomocysteine nucleosidase, EC 3.2.2.9
   S-Adenosyl-L-homocysteine + H2O -> Adenine + S-Ribosyl-L-homocysteine  (cytosol)
   Genes: NZ_LR699004_1_1465

7. S-ribosylhomocysteine cleavage enzyme, EC 4.4.1.21
   S-Ribosyl-L-homocysteine -> 4,5-dihydroxy-2,3-pentanedione + L-Homocysteine  (cytosol)
   Genes: NZ_LR699004_1_1464

8. 4,5-dihydroxy-2,3-pentanedione cyclization (spontaneous)
   4,5-dihydroxy-2,3-pentanedione -> H2O + 4-hydroxy-5-methyl-3(2H)-furanone  (cytosol)
   Genes: none (spontaneous)

9. 4,5-dihydroxy-2,3-pentanedione cyclization (spontaneous)
   4,5-dihydroxy-2,3-pentanedione -> (2R,4S)-2-methyl-2,4-dihydroxydihydrofuran-3-one  (cytosol)
   Genes: none (spontaneous)

10. (2R,4S)-2-methyl-2,3,3,4-tetrahydroxytetrahydrofuran synthesis (spontaneous)
   H2O + (2R,4S)-2-methyl-2,4-dihydroxydihydrofuran-3-one -> (2R,4S)-2-methyl-2,3,3,4-tetrahydroxytetrahydrofuran  (cytosol)
   Genes: none (spontaneous)

11. METS, EC 2.1.1.13
   5-Methyltetrahydrofolate + L-Homocysteine -> L-Methionine + 5,6,7,8-Tetrahydrofolate  (cytosol)
   Genes: NZ_LR699004_1_2851

12. Methionine oxidation (spontaneous)
   Hydrogen peroxide + L-Methionine -> H2O + L-Methionine Sulfoxide  (cytosol)
   Genes: none (spontaneous)

13. L-methionine-S-oxide reductase, EC 1.8.4.14
   L-Methionine Sulfoxide + Reduced thioredoxin -> H2O + L-Methionine + Oxidized thioredoxin  (cytosol)
   Genes: NZ_LR699004_1_1002 or NZ_LR699004_1_1930 or NZ_LR699004_1_2029 or NZ_LR699004_1_2125 or (NZ_LR699004_1_1002 and NZ_LR699004_1_2125) or (NZ_LR699004_1_1930 and NZ_LR699004_1_2125)

14. Methionine oxidation 2 (spontaneous)
   Hydrogen peroxide + L-Methionine -> H2O + L-methionine-R-sulfoxide  (cytosol)
   Genes: none (spontaneous)

15. L-methionine-R-sulfoxide reductase, EC 1.8.4.14
   L-methionine-R-sulfoxide + Reduced thioredoxin -> H2O + L-Methionine + Oxidized thioredoxin  (cytosol)
   Genes: NZ_LR699004_1_1002 or NZ_LR699004_1_1930 or NZ_LR699004_1_2029

16. Homoserine O-succinyltransferase, EC 2.3.1.46
   L-Homoserine + Succinyl-CoA -> CoA + O-Succinyl-L-homoserine  (cytosol)
   Genes: NZ_LR699004_1_2150

17. O-succinylhomoserine lyase (L-cysteine), EC 2.5.1.48
   L-Cysteine + O-Succinyl-L-homoserine -> L-Cystathionine + H+ + Succinate  (cytosol)
   Genes: NZ_LR699004_1_3044

18. Cystathionine b-lyase, EC 4.4.1.8
   L-Cystathionine + H2O -> L-Homocysteine + Ammonium + Pyruvate  (cytosol)
   Genes: NZ_LR699004_1_1523

19. O-succinylhomoserine lyase (H2S), EC 2.5.1.48
   Hydrogen sulfide + O-Succinyl-L-homoserine -> H+ + L-Homocysteine + Succinate  (cytosol)
   Genes: NZ_LR699004_1_3044

Genes: NZ_LR699004_1_1465, NZ_LR699004_1_3044, NZ_LR699004_1_743, NZ_LR699004_1_1523, NZ_LR699004_1_2150, NZ_LR699004_1_1164, NZ_LR699004_1_2851, NZ_LR699004_1_3212, NZ_LR699004_1_1002, NZ_LR699004_1_1930, NZ_LR699004_1_2029, NZ_LR699004_1_2125, NZ_LR699004_1_1464